unknown_taxon_SEED_model (freiburgermsu/CommScores): molybdenum cofactor biosynthesis
Organism: an organism or community that the file does not name
7 reactions and 12 genes.
The model file names no subsystems; reactions are grouped by the subsystem or pathway that their identifiers have in BiGG, VMH, KEGG or MetaCyc, so a group may be only a fragment of its pathway.

- H2O [cytosol] + ATP [cytosol] + Molybdate [extracellular] => ADP [cytosol] + Phosphate [cytosol] + H+ [cytosol] + Molybdate [cytosol]. ATP phosphohydrolase molybdate importing (EC 3.6.3.29, 3.A.1.8.-), encoded by RP1_S2_assembly.RAST.CDS.2883 or RP1_S2_assembly.RAST.CDS.2883_mRNA.
- H+ + Molybdate + 5'-O-{[({[(5aR,8R,9aR)-2-amino-4-oxo-6-sulfanyl-7-sulfido-3,5,5a,8,9a,10-hexahydro-4H-pyrano[3,2-g]pteridin-8-yl]methoxy}phosphinato)oxy]phosphinato}adenosine => H2O + AMP + Mo-molybdopterin in the cytosol. adenylyl molybdopterin molybdate molybdate transferase AMP forming (EC 2.10.1.1), encoded by RP1_S2_assembly.RAST.CDS.2965 or RP1_S2_assembly.RAST.CDS.2965_mRNA.
- H2O + (8S)-3',8-cyclo-7,8-dihydroguanosine 5'-triphosphate <=> PPi + 8-amino-2,12,12-trihydroxy-4,4a,5a,6,9,10,11,11a,12,12a-decahydro-[1,3,2]dioxaphosphinino[4',5':5,6]pyrano[3,2-g]pteridine 2-oxide in the cytosol. rxn45996_c0 (EC 4.6.1.17), encoded by RP1_S2_assembly.RAST.CDS.2915 or RP1_S2_assembly.RAST.CDS.2915_mRNA.
- H2O + 8-amino-2,12,12-trihydroxy-4,4a,5a,6,9,10,11,11a,12,12a-decahydro-[1,3,2]dioxaphosphinino[4',5':5,6]pyrano[3,2-g]pteridine 2-oxide + 2 Thiocarboxylated-MPT-synthases <=> 4 H+ + Molybdopterin + 2 C-terminal Gly-Gly residue in the cytosol. rxn41896_c0 (EC 2.8.1.12), encoded by RP1_S2_assembly.RAST.CDS.2917 or RP1_S2_assembly.RAST.CDS.2917_mRNA.
- Molybdopterin + 2 MPT Synthases => H2O + 8-amino-2,12,12-trihydroxy-4,4a,5a,6,9,10,11,11a,12,12a-decahydro-[1,3,2]dioxaphosphinino[4',5':5,6]pyrano[3,2-g]pteridine 2-oxide + 2 Thiocarboxylated-MPT-synthases in the cytosol. thiocarboxylated molybdopterin synthase cyclic pyranopterin monophosphate sulfurtransferase (EC 2.8.1.12), encoded by RP1_S2_assembly.RAST.CDS.2917 or RP1_S2_assembly.RAST.CDS.2917_mRNA.
- ATP + Molybdopterin <=> PPi + 5'-O-{[({[(5aR,8R,9aR)-2-amino-4-oxo-6-sulfanyl-7-sulfido-3,5,5a,8,9a,10-hexahydro-4H-pyrano[3,2-g]pteridin-8-yl]methoxy}phosphinato)oxy]phosphinato}adenosine in the cytosol. ATP:molybdopterin adenylyltransferase (EC 2.7.7.75), encoded by RP1_S2_assembly.RAST.CDS.3424 or RP1_S2_assembly.RAST.CDS.3424_mRNA.
- PPi + Carboxyadenylated-MPT-synthases => ATP + MPT Synthases in the cytosol. adenylyltransferase and sulfurtransferase MOCS3 (EC 2.7.7.80), encoded by RP1_S2_assembly.RAST.CDS.2964 or RP1_S2_assembly.RAST.CDS.2964_mRNA.